AGORA2 Escherichia coli O104 H4 str GOS2: Squalene and cholesterol synthesis
Organism: Escherichia coli O104 H4 str GOS2
4 reactions and 9 genes.

reaction | equation | compartment | EC | gene rule | PMID
DPMVDc: Diphosphomevalonate Decarboxylase, Cytosol | (R)-5-Diphosphomevalonate + ATP -> ADP + Carbon dioxide + Isopentenyl diphosphate + hydrogenphosphate | cytosol | - | WP_000137662.1 | -
IPDDI: Isopentenyl-Diphosphate D-Isomerase | Isopentenyl diphosphate <-> Dimethylallyl diphosphate | cytosol | 5.3.3.2 | IQC_RS0120965 or WP_024200191.1 or WP_001192813.1 or IQC_RS1000000131680 | -
FDPDPL: (2E,6E)-farnesyl-diphosphate diphosphate-lyase(alpha-farnesene-forming) | Farnesyl diphosphate <-> alpha-Farnesene + Diphosphate | cytosol | - | WP_000918470.1 or IQC_RS0106650 | -
MEVK1c: Mevalonate Kinase (ATP) Cytosol | ATP + (R)-mevalonate -> (R)-5-phosphonatomevalonate(3-) + ADP + proton | cytosol | - | WP_001219342.1 or IQC_RS0108425 | -

Genes: WP_000137662.1, WP_000918470.1, IQC_RS0106650, IQC_RS0120965, WP_024200191.1, WP_001192813.1, IQC_RS1000000131680, WP_001219342.1, IQC_RS0108425